De Novo Triacylglycerol Biosynthesis TG(a-21:0/i-19:0/a-25:0) (PW148278)

Organism: Mus musculus
Category: Metabolic
Propagated by homology from PW039510

Reactions among these elements
1. Dihydroxyacetone phosphate + NADH => Glycerol 3-phosphate + NAD; catalysed by Glycerol-3-phosphate dehydrogenase [NAD(+)], cytoplasmic (Gpd1)
2. Anteisoheneicosanoyl-CoA + Glycerol 3-phosphate => Coenzyme A + LysoPA(a-21:0/0:0); catalysed by Glycerol-3-phosphate acyltransferase (Gpam)
3. LysoPA(a-21:0/0:0) + Isononadecanoyl-CoA => Coenzyme A + PA(a-21:0/i-19:0); catalysed by 1-Acyl-sn-glycerol-3-phosphate acyltransferase (Agpat2)
4. PA(a-21:0/i-19:0) + Water => DG(a-21:0/i-19:0/0:0) + Phosphate; catalysed by Phosphatidate phosphatase (Lpin1)
5. DG(a-21:0/i-19:0/0:0) + Anteisopentacosanoyl-CoA => TG(a-21:0/i-19:0/a-25:0) + Coenzyme A; catalysed by Diacylglycerol O-acyltransferase

Proteins
Glycerol-3-phosphate dehydrogenase [NAD(+)], cytoplasmic (Gpd1, P13707)

Metabolites
Anteisoheneicosanoyl-CoA; Anteisopentacosanoyl-CoA; Coenzyme A; DG(a-21:0/i-19:0/0:0); Dihydroxyacetone phosphate; Glycerol 3-phosphate; Hydrogen Ion; Isononadecanoyl-CoA; LysoPA(a-21:0/0:0); NAD; NADH; PA(a-21:0/i-19:0); Phosphate; TG(a-21:0/i-19:0/a-25:0); Water

Summary
A triglyceride (TG, triacylglycerol, TAG, or triacylglyceride) is an ester derived from glycerol and three fatty acids. Triglycerides are the main constituents of body fat in humans and other animals, as well as vegetable fat. They are also present in the blood to enable the bidirectional transference of adipose fat and blood glucose from the liver, and are a major component of human skin oils. (Wikipedia) De novo biosynthesis of triglycerides is also known as the phosphatidic acid pathway, and it is mainly associated with the liver and adipose tissue. All membrane-localized enzymes are coloured dark green in the image. First, dihydroxyacetone phosphate (or glycerone phosphate) from glycolysis is used by the cytosolic enzyme glycerol-3-phosphate dehydrogenase [NAD(+)] to synthesize sn-glycerol 3-phosphate. Second, the mitochondrial outer membrane enzyme glycerol-3-phosphate acyltransferase esterifies an acyl-group to the sn-1 position of sn-glycerol 3-phosphate to form 1-acyl-sn-glycerol 3-phosphate (lysophosphatidic acid or LPA). The next three steps are localized to the endoplasmic reticulum membrane. The enzyme 1-acyl-sn-glycerol-3-phosphate acyltransferase converts LPA into phosphatidic acid (1,2-diacyl-sn-glycerol 3-phosphate) by esterifying an acyl-group to the sn-2 position of the glycerol backbone. Next, magnesium-dependent phosphatidate phosphatase catalyzes the conversion of phosphatidic acid into diacylglycerol. Last, the enzyme diacylglycerol O-acyltransferase synthesizes triacylglycerol from diacylglycerol and a fatty acyl-CoA.